One subsystem of AGORA 1.03 Anaerococcus hydrogenalis DSM 7454, a genome-scale metabolic model of Anaerococcus hydrogenalis DSM 7454: 7 reactions and 7 genes.

- N-acetyl-D-glucosamine 6-phosphate(2-) <=> N-Acetyl-D-glucosamine 1-phosphate in the cytosol. Phosphoacetylglucosamine Mutase (EC 5.4.2.3), no gene assigned.
- N-Acetyl-D-glucosamine 1-phosphate + H+ + UTP => Diphosphate + UDP-N-acetyl-alpha-D-glucosamine(2-) in the cytosol. UDP-N-Acetylglucosamine Diphosphorylase (EC 2.7.7.23), no gene assigned.
- UDP-N-acetyl-alpha-D-glucosamine(2-) <=> UDP-N-acetyl-D-galactosamine(2-) in the cytosol. UDP-N-Acetylglucosamine 4-Epimerase (EC 5.1.3.2, 5.1.3.7), encoded by 561177.4.peg.1885 and 561177.4.peg.1886.
- Phosphoenolpyruvate + UDP-N-acetyl-alpha-D-glucosamine(2-) <=> phosphate + UDP-N-acetyl-3-O-(1-carboxyvinyl)-D-glucosamine in the cytosol. UDP-N-acetylglucosamine 1-carboxyvinyltransferase (EC 2.5.1.7), encoded by 561177.4.peg.1579.
- N-acetyl-D-glucosamine 6-phosphate(2-) + H2O => acetate + D-Glucosamine 6-phosphate in the cytosol. N-Acetylglucosamine-6-Phosphate Deacetylase (EC 3.5.1.25), encoded by 561177.4.peg.1037 and 561177.4.peg.1038.
- D-Glucosamine 6-phosphate + H2O => D-Fructose 6-phosphate + Ammonium in the cytosol. Glucosamine-6-Phosphate Deaminase (EC 3.5.99.6), encoded by 561177.4.peg.912.
- D-Fructose 6-phosphate + L-glutamine => D-Glucosamine 6-phosphate + L-glutamate(1-) in the cytosol. Glutamine-Fructose-6-Phosphate Transaminase (EC 2.6.1.16), encoded by 561177.4.peg.1156.

Subsystem: Aminosugar metabolism